EMBL GEMs Rhizobium selenitireducens ATCC BAA 1503: Methylglyoxal Metabolism
Organism: Rhizobium selenitireducens ATCC BAA 1503
4 reactions and 9 genes.
The model file names no subsystems; reactions are grouped by the subsystem or pathway that their identifiers have in BiGG, VMH, KEGG or MetaCyc, so a group may be only a fragment of its pathway.

1. Methylglyoxal synthase (MGSA), EC 4.2.3.3
   Dihydroxyacetone phosphate -> Methylglyoxal + Phosphate  (cytosol)
   Genes: WP_028736219.1 or WP_037173390.1 (can also be spontaneous)

2. Aldose reductase (methylglyoxal) (ALR2), EC 1.1.1.-
   H+ + Methylglyoxal + NADPH -> Acetol + NADP+  (cytosol)
   Genes: WP_028735131.1 or WP_028735496.1 or WP_028737044.1 or WP_028738406.1

3. Lactoylglutathione lyase (LGTHL), EC 4.4.1.5
   Reduced glutathione + Methylglyoxal -> (R)-S-Lactoylglutathione  (cytosol)
   Genes: WP_028735004.1

4. Hydroxyacylglutathione hydrolase (GLYOX), EC 3.1.2.6
   H2O + (R)-S-Lactoylglutathione -> Reduced glutathione + H+ + D-Lactate  (cytosol)
   Genes: WP_028735672.1 or WP_028739122.1